Lysine degradation in an organism or community that the file does not name
Subsystem of Model Exported from COBRA Toolbox (mfondi/CDKL5_recombinant_production), a genome-scale metabolic model of an organism or community that the file does not name. It holds 3 reactions and 7 genes.
The model file names no subsystems; reactions are grouped by the subsystem or pathway that their identifiers have in BiGG, VMH, KEGG or MetaCyc, so a group may be only a fragment of its pathway.

1. Butanoyl-CoA:(acceptor) 2,3-oxidoreductase (rxn00868), EC 1.3.1.44
   NAD + Butyryl-CoA <=> NADH + H+ + Crotonyl-CoA  (cytosol)
   Genes: COBRAProtein17 or (COBRAProtein18 and COBRAProtein19 and COBRAProtein20) or COBRAProtein21 or COBRAProtein22

2. 6-Amino-2-oxohexanoate cyclation (rxn02916)
   2-Oxo-6-aminocaproate => H2O + H+ + delta1-Piperideine-2-carboxylate  (cytosol)
   Genes: none (spontaneous)

3. L-Lysine 2,3-aminomutase (rxn00321), EC 5.4.3.2
   L-Lysine <=> L-beta-Lysine  (cytosol)
   Genes: COBRAProtein697

Genes: COBRAProtein17, COBRAProtein18, COBRAProtein19, COBRAProtein20, COBRAProtein21, COBRAProtein22, COBRAProtein697